One subsystem of 678932.3 (emmamglass/ProbioticsAndWomensHealth), a genome-scale metabolic model of Auritidibacter ignavus: 10 reactions and 21 genes.
The model file names no subsystems; reactions are grouped by the subsystem or pathway that their identifiers have in BiGG, VMH, KEGG or MetaCyc, so a group may be only a fragment of its pathway.
The model names genes by KEGG entries, such as aul:DCC27_010410. These are probably homologs, not this organism's own genes.

- Glycolate + O2 → H2O2 + Glyoxalate in the cytosol. (S)-2-Hydroxy-Acid Oxidase (EC 1.1.3.15), encoded by aul:DCC27_010410 or aul:DCC27_010325.
- NADP + Glycolate ⇌ NADPH + Glyoxalate + H+ in the cytosol. Glyoxylate Reductase (Nadp+) (EC 1.1.1.26, 1.1.1.79), encoded by plap:EAO79_03370 or actn:L083_2737.
- D-threo-Isocitric acid ⇌ Succinate + Glyoxalate in the cytosol. ICL (EC 4.1.3.1), encoded by aul:DCC27_007670.
- 2 H2O2 → 2 H2O + O2 in the cytosol. CAT (EC 1.11.1.21, 1.11.1.6), encoded by rsa:RSal33209_0845 or aul:DCC27_006860.
- (R)-3-Hydroxybutanoyl-CoA ⇌ H2O + Crotonyl-CoA in the cytosol. (3R)-3-Hydroxybutanoyl-CoA hydro-lyase (EC 4.2.1.55), encoded by ibu:IB211_00613 or spae:E2C16_15565.
- H2O + 10-Formyltetrahydrofolate ⇌ Formate + H+ + Tetrahydrofolate in the cytosol. Formyltetrahydrofolate Hydrolase (EC 3.5.1.10), encoded by aul:DCC27_006870.
- NAD + Formate → NADH + CO2 in the cytosol. Nad+ Oxidoreductase (EC 1.17.1.9, 1.2.1.2), encoded by aul:DCC27_004995 or malg:MALG_04755.
- Tetrahydrofolate + NAD + Glycine ⇌ NH3 + 5-10-Methylenetetrahydrofolate + NADH + CO2 in the cytosol. Aminomethyltransferase (EC 1.4.4.2, 1.8.1.4, 2.1.2.10), encoded by aul:DCC27_000605 or aul:DCC27_000615 or naj:B1756_10535 or sacc:EYD13_11790 or aul:DCC27_004500 or mba:Mbar_A2696 or aft:BBF96_05545 or aul:DCC27_000610.
- Tartrate + NAD ⇌ Oxaloglycolate + NADH + H+ in the cytosol. tartrate dehydrogenase (EC 1.1.1.93), encoded by aul:DCC27_007330.
- meso-Tartrate + NAD ⇌ NADH + H+ + Oxaloglycolate in the cytosol. meso-Tartaric acid:NAD+ oxidoreductase (EC 1.1.1.93), encoded by aul:DCC27_007330.

Genes: aul:DCC27_000605, aul:DCC27_000615, naj:B1756_10535, sacc:EYD13_11790, aul:DCC27_004500, mba:Mbar_A2696, aft:BBF96_05545, aul:DCC27_000610, aul:DCC27_004995, malg:MALG_04755, aul:DCC27_010410, aul:DCC27_010325, rsa:RSal33209_0845, aul:DCC27_006860, plap:EAO79_03370, actn:L083_2737, ibu:IB211_00613, spae:E2C16_15565, aul:DCC27_006870, aul:DCC27_007670, aul:DCC27_007330

Subsystem: Glyoxylate and dicarboxylate metabolism